Nucleotide Metabolism in an organism or community that the file does not name
Subsystem of SRR9205940.asm1 (Gibbons-Lab/2021_microbiome_course_data), a genome-scale metabolic model of an organism or community that the file does not name. It holds 46 reactions and 17 genes.
The model file names no subsystems; reactions are grouped by the subsystem or pathway that their identifiers have in BiGG, VMH, KEGG or MetaCyc, so a group may be only a fragment of its pathway.

1. Adenylate kinase (Inorganic triphosphate), EC 2.7.4.3
   AMP + Inorganic triphosphate <=> ADP + Diphosphate  (cytosol)
   Genes: k141_25_28

2. Adenylate kinase (Inorganic triphosphate)
   AMP + Inorganic triphosphate <=> ADP + Diphosphate  (cytosol)
   Genes: k141_25_28

3. NCAIR synthetase and NCAIR mutase
   5-amino-1-(5-phospho-D-ribosyl)imidazole + ATP + Bicarbonate => 5-amino-1-(5-phospho-D-ribosyl)imidazole-4-carboxylate + ADP + H+ + Phosphate  (cytosol)
   Genes: k141_44_10

4. Aspartate carbamoyltransferase
   L-Aspartate + Carbamoyl phosphate => N-Carbamoyl-L-aspartate + H+ + Phosphate  (cytosol)
   Genes: k141_40_139

5. ATP pyridoxal 5'-phosphotransferase
   ATP + Pyridoxamine => ADP + Pyridoxamine 5'-phosphate + H+  (cytosol)
   Genes: k141_40_47

6. DTTP cytidine 5'-phosphotransferase
   Cytidine + DTTP <=> CMP + DTDP + H+  (cytosol)
   Genes: k141_76_87

7. CMP deaminase, EC 3.5.4.12
   CMP + H2O + H+ => Ammonium + UMP  (cytosol)
   Genes: k141_75_110 or k141_76_31

8. CTP synthase  NH3, EC 6.3.4.2
   ATP + Ammonium + UTP => ADP + CTP + 2 H+ + Phosphate  (cytosol)
   Genes: k141_12_6

9. Cytidine kinase (ATP)
   ATP + Cytidine => ADP + CMP + H+  (cytosol)
   Genes: k141_76_87

10. Cytidine kinase (GTP)
   Cytidine + GTP => CMP + GDP + H+  (cytosol)
   Genes: k141_76_87

11. Cytidylate kinase (dCMP,dGTP)
   Cytidine + DGTP <=> CMP + DGDP + H+  (cytosol)
   Genes: k141_76_87

12. DATP cytidine 5'-phosphotransferase
   Cytidine + DATP => CMP + DADP + H+  (cytosol)
   Genes: k141_76_87

13. DATP uridine 5'-phosphotransferase
   DATP + Uridine => DADP + UMP + H+  (cytosol)
   Genes: k141_76_87

14. DCTP cytidine 5'-phosphotransferase
   Cytidine + DCTP => CMP + DCDP + H+  (cytosol)
   Genes: k141_76_87

15. DGTP uridine 5'-phosphotransferase
   DGTP + Uridine => DGDP + UMP + H+  (cytosol)
   Genes: k141_76_87

16. Dihydoorotic acid dehydrogenase NAD
   (S)-Dihydroorotate + Nicotinamide adenine dinucleotide => H+ + Nicotinamide adenine dinucleotide - reduced + Orotate  (cytosol)
   Genes: k141_31_2 and k141_31_3

17. DTTP uridine 5'-phosphotransferase
   DTTP + Uridine => DTDP + UMP + H+  (cytosol)
   Genes: k141_76_87

18. DUTP cytidine 5'-phosphotransferase
   Cytidine + DUTP => CMP + DUDP + H+  (cytosol)
   Genes: k141_76_87

19. DUTP uridine 5'-phosphotransferase
   DUTP + Uridine => DUDP + UMP + H+  (cytosol)
   Genes: k141_76_87

20. Glutamyl-tRNA synthetase
   ATP + L-Glutamate + TRNA (Glu) => AMP + L-Glutamyl-tRNA(Glu) + Diphosphate  (cytosol)
   Genes: k141_73_13

21. 5-Methylcytosine aminohydrolase, EC 3.5.4.1
   5-Methylcytosine + H2O + H+ => Ammonium + Thymine  (cytosol)
   Genes: k141_80_179

22. Nucleoside triphosphate pyrophosphorylase (ditp)
   DITP(4-) + H2O => DIMP C10H12N4O7P + Diphosphate + H+  (cytosol)
   Genes: k141_14_3

23. Nucleoside triphosphate pyrophosphorylase (xtp)
   H2O + XTP => Diphosphate + Xanthosine 5'-phosphate + H+  (cytosol)
   Genes: k141_14_3

24. Nucleoside triphosphate pyrophosphorylase (dgtp)
   DGTP + H2O => DGMP + Diphosphate + H+  (cytosol)
   Genes: k141_14_3

25. Nucleoside triphosphate pyrophosphorylase (gtp)
   GTP + H2O => GMP + Diphosphate + H+  (cytosol)
   Genes: k141_14_3

26. Nucleoside triphosphate pyrophosphorylase (utp)
   H2O + UTP => Diphosphate + UMP + H+  (cytosol)
   Genes: k141_14_3

27. Nucleoside triphosphate pyrophosphorylase (itp)
   H2O + ITP => IMP + Diphosphate + H+  (cytosol)
   Genes: k141_14_3

28. Purine-nucleoside phosphorylase (Adenosine)
   Adenosine + Phosphate <=> Adenine + Alpha-D-Ribose 1-phosphate  (cytosol)
   Genes: k141_26_13

29. Purine-nucleoside phosphorylase (Deoxyadenosine)
   Deoxyadenosine + Phosphate <=> 2-Deoxy-D-ribose 1-phosphate + Adenine  (cytosol)
   Genes: k141_26_13

30. Deoxyuridine phosphorylase
   Deoxyuridine + Phosphate <=> 2-Deoxy-D-ribose 1-phosphate + Uracil  (cytosol)
   Genes: k141_26_13

31. Purine-nucleoside phosphorylase (Deoxyguanosine)
   Deoxyguanosine + Phosphate <=> 2-Deoxy-D-ribose 1-phosphate + Guanine  (cytosol)
   Genes: k141_26_13

32. Purine-nucleoside phosphorylase (Deoxyinosine)
   Deoxyinosine + Phosphate <=> 2-Deoxy-D-ribose 1-phosphate + Hypoxanthine  (cytosol)
   Genes: k141_26_13

33. Purine-nucleoside phosphorylase (Inosine)
   Inosine + Phosphate <=> Hypoxanthine + Alpha-D-Ribose 1-phosphate  (cytosol)
   Genes: k141_26_13

34. Purine-nucleoside phosphorylase (Xanthosine)
   Phosphate + Xanthosine <=> Alpha-D-Ribose 1-phosphate + Xanthine  (cytosol)
   Genes: k141_26_13

35. Pyrimidine-nucleoside phosphorylase (cytosine)
   Cytidine + Phosphate <=> Cytosine + Alpha-D-Ribose 1-phosphate  (cytosol)

36. Purine-nucleoside phosphorylase (Guanosine)
   Guanosine + Phosphate => Guanine + Alpha-D-Ribose 1-phosphate  (cytosol)
   Genes: k141_26_13

37. Thymidine kinase (ATP:thymidine)
   ATP + Thymidine => ADP + DTMP + H+  (cytosol)
   Genes: k141_30_56

38. UTP cytidine 5'-phosphotransferase
   Cytidine + UTP => CMP + UDP + H+  (cytosol)
   Genes: k141_76_87

39. DCTP uridine 5'-phosphotransferase
   DCTP + Uridine => DCDP + UMP + H+  (cytosol)
   Genes: k141_76_87

40. UTP uridine 5'-phosphotransferase
   Uridine + UTP => UDP + UMP + H+  (cytosol)
   Genes: k141_76_87

41. Uridine kinase (ATP:Uridine)
   ATP + Uridine => ADP + UMP + H+  (cytosol)
   Genes: k141_76_87

42. Uridine kinase (GTP:Uridine)
   GTP + Uridine => GDP + UMP + H+  (cytosol)
   Genes: k141_76_87

43. Uridine kinase (ITP:Uridine)
   ITP + Uridine => IDP + UMP + H+  (cytosol)
   Genes: k141_76_87

44. ITP cytidine 5'-phosphotransferase
   Cytidine + ITP => CMP + IDP + H+  (cytosol)
   Genes: k141_88_71

45. Deoxyuridine kinase (ATP:Deoxyuridine)
   ATP + Deoxyuridine => ADP + DUMP + H+  (cytosol)
   Genes: k141_30_56

46. 5'-nucleotidase (dUMP)
   DUMP + H2O => Deoxyuridine + Phosphate  (cytosol)
   Genes: k141_30_3 or k141_30_56